One subsystem of C_beijerinckii_791 (DriesClose/Validation-PaRMMoSaHN), a genome-scale metabolic model of an organism or community that the file does not name: 9 reactions and 8 genes.

1. 4-hydroxybenzaldehyde:NAD+ oxidoreductase, EC 1.2.1.64
   H2O + NAD + p-Hydroxybenzaldehyde ⇌ 2 H+ + NADH + 4-Hydroxybenzoate  (cytosol)
   Genes: HFBJIN_04055 or HFBJIN_11770 or HFBJIN_13430 or HFBJIN_25270

2. Benzaldehyde:NAD+ oxidoreductase, EC 1.2.1.29
   H2O + NAD + Benzaldehyde ⇌ 2 H+ + NADH + Benzoate  (cytosol)
   Genes: HFBJIN_04055 or HFBJIN_10130 or HFBJIN_11770 or HFBJIN_13430 or HFBJIN_25270

3. cyclohexanol:NAD+ oxidoreductase, EC 1.1.1.245
   H+ + NADH + Cyclohexanone ⇌ NAD + Hexalin  (cytosol)
   Genes: HFBJIN_05825

4. Phenylethylalcohol:NAD+ oxidoreductase, EC 1.1.1.1
   NAD + 2-phenylethanol ⇌ H+ + NADH + alpha-Tolualdehyde  (cytosol)
   Genes: HFBJIN_01535 or HFBJIN_08115

5. 4-Hydroxyphenylethanol:NAD+ oxidoreductase, EC 1.1.1.1
   NAD + Tyrosol ⇌ H+ + NADH + 4-Hydroxyphenylacetaldehyde  (cytosol)
   Genes: HFBJIN_01535 or HFBJIN_08115

6. p-Methylbenzaldehyde:NADP+ oxidoreductase, EC 1.2.1.7
   H2O + NADP + p-Tolualdehyde ⇌ 2 H+ + NADPH + Toluate  (cytosol)
   Genes: HFBJIN_04055 or HFBJIN_10130 or HFBJIN_11770 or HFBJIN_13430 or HFBJIN_25270

7. rxn03934, EC 1.2.1.7
   H2O + NADP + o-Tolualdehyde ⇌ 2 H+ + NADPH + o-Toluate  (cytosol)
   Genes: HFBJIN_04055 or HFBJIN_10130 or HFBJIN_11770 or HFBJIN_13430 or HFBJIN_25270

8. rxn03935, EC 1.2.1.7
   H2O + NADP + m-Tolualdehyde ⇌ 2 H+ + NADPH + m-toluate  (cytosol)
   Genes: HFBJIN_04055 or HFBJIN_10130 or HFBJIN_11770 or HFBJIN_13430 or HFBJIN_25270

9. 3-hydroxybenzaldehyde:NAD+ oxidoreductase, EC 1.2.1.64
   H2O + NAD + 3-Hydroxybenzaldehyde ⇌ 2 H+ + NADH + 3-Hydroxybenzoate  (cytosol)
   Genes: HFBJIN_04055 or HFBJIN_11770 or HFBJIN_13430 or HFBJIN_25270

Subsystem: toluene degradation to benzoate